A KEGG organism pathway
Organism: Microcella daejeonensis (Prokaryotes > Bacteria > Actinomycetota > Microcella) (part 4 of 6)
The steps and any description are KEGG's general ones. This genome's genes are matched to them by orthology.

## Further reactions
* 2-Hydroxy-5-methyl-cis,cis-muconic semialdehyde <=> 2-Hydroxy-5-methyl-cis,cis-muconate. 2-Hydroxy-5-methyl-cis,cis-muconic semialdehyde + NAD+ + H2O <=> 2-Hydroxy-5-methyl-cis,cis-muconate + NADH + H+ (R05353, EC 1.2.1.85). Catalysed by aminomuconate-semialdehyde/2-hydroxymuconate-6-semialdehyde dehydrogenase: OVN18_08705.
* OPC8-CoA <=> trans-2-Enoyl-OPC8-CoA. OPC8-CoA + FAD <=> trans-2-Enoyl-OPC8-CoA + FADH2 (R07888, EC 1.3.3.6). Catalysed by acyl-CoA oxidase: OVN18_03830.
* 3-Oxo-OPC8-CoA <=> OPC6-CoA. OPC6-CoA + Acetyl-CoA <=> CoA + 3-Oxo-OPC8-CoA (R07891, EC 2.3.1.16). Catalysed by acetyl-CoA acyltransferase: OVN18_11485.
* OPC6-CoA <=> trans-2-Enoyl-OPC6-CoA. OPC6-CoA + FAD <=> trans-2-Enoyl-OPC6-CoA + FADH2 (R07892, EC 1.3.3.6). Catalysed by acyl-CoA oxidase: OVN18_03830.
* 3-Oxo-OPC6-CoA <=> OPC4-CoA. OPC4-CoA + Acetyl-CoA <=> CoA + 3-Oxo-OPC6-CoA (R07895, EC 2.3.1.16). Catalysed by acetyl-CoA acyltransferase: OVN18_11485.
* OPC4-CoA <=> trans-2-Enoyl-OPC4-CoA. OPC4-CoA + FAD <=> trans-2-Enoyl-OPC4-CoA + FADH2 (R07896, EC 1.3.3.6). Catalysed by acyl-CoA oxidase: OVN18_03830.
* 3-Oxo-OPC4-CoA <=> (+)-7-Isojasmonic acid CoA. (+)-7-Isojasmonic acid CoA + Acetyl-CoA <=> CoA + 3-Oxo-OPC4-CoA (R07899, EC 2.3.1.16). Catalysed by acetyl-CoA acyltransferase: OVN18_11485.
* Pyruvate <=> Oxaloacetate. ATP + Pyruvate + HCO3- <=> ADP + Orthophosphate + Oxaloacetate (R00344, EC 6.4.1.1). Catalysed by pyruvate carboxylase: OVN18_12725.
* 2-Oxoglutarate <=> L-Glutamate. L-Glutamate + NADP+ + H2O <=> 2-Oxoglutarate + Ammonia + NADPH + H+ (R00248, EC 1.4.1.13). Catalysed by glutamate synthase (NADPH) large chain: gltB (OVN18_11870); glutamate synthase (NADPH) small chain: OVN18_11875.
* D-Erythrose 4-phosphate + Glycerone phosphate <=> Sedoheptulose 1,7-bisphosphate. Sedoheptulose 1,7-bisphosphate <=> Glycerone phosphate + D-Erythrose 4-phosphate (R01829, EC 4.1.2.13). Catalysed by fructose-bisphosphate aldolase, class II: fbaA.
* Dolichyl phosphate D-mannose + [Protein]-L-serine <=> (Man)1 (Ser/Thr)1. Dolichyl phosphate D-mannose + [Protein]-L-serine <=> Dolichyl phosphate + G13027 (R07620, EC 2.4.1.109). Catalysed by dolichyl-phosphate-mannose-protein mannosyltransferase: OVN18_07975.
* 5-Aminopentanoate <=> 5-Oxopentanoate. 5-Aminopentanoate + 2-Oxoglutarate <=> 5-Oxopentanoate + L-Glutamate (R02274, EC 2.6.1.48). Catalysed by 4-aminobutyrate aminotransferase / (S)-3-amino-2-methylpropionate transaminase / 5-aminovalerate transaminase: gabT.
* 5-Oxopentanoate <=> Glutarate. 5-Oxopentanoate + NAD+ + H2O <=> Glutarate + NADH + H+ (R02401, EC 1.2.1.20). Catalysed by succinate-semialdehyde dehydrogenase / glutarate-semialdehyde dehydrogenase: OVN18_05005, OVN18_09430, OVN18_12845.
* Glutaryl-CoA <=> Crotonoyl-CoA. Glutaryl-CoA + Electron-transferring flavoprotein <=> Crotonoyl-CoA + Reduced electron-transferring flavoprotein + CO2 (R02488, EC 1.3.8.6). Catalysed by glutaryl-CoA dehydrogenase: OVN18_02250.
* L-2-Aminoadipate <=> 2-Oxoadipate. L-2-Aminoadipate + 2-Oxoglutarate <=> 2-Oxoadipate + L-Glutamate (R01939, EC 2.6.1.39). Catalysed by 2-aminoadipate transaminase: OVN18_04690.
* D-Glycerate <=> 2-Phospho-D-glycerate. D-Glycerate + ATP <=> 2-Phospho-D-glycerate + ADP (R08572, EC 2.7.1.165). Catalysed by glycerate 2-kinase: OVN18_03040.
* 2-Phosphoglycolate <=> Glycolate. 2-Phosphoglycolate + H2O <=> Glycolate + Orthophosphate (R01334, EC 3.1.3.18). Catalysed by phosphoglycolate phosphatase: OVN18_05025.
* Glycolate + Oxygen <=> Glyoxylate + Hydrogen peroxide (R00475, EC 1.1.3.15). Catalysed by glycolate dehydrogenase FAD-linked subunit: OVN18_12805.
* Glyoxylate + L-Glutamate <=> 2-Oxoglutarate + Glycine. Glycine + 2-Oxoglutarate <=> Glyoxylate + L-Glutamate (R00372, EC 2.6.1.-). Catalysed by 2-aminoadipate transaminase: OVN18_04690.
* Glyoxylate <=> Glycine. L-Alanine + Glyoxylate <=> Pyruvate + Glycine (R00369, EC 2.6.1.-). Catalysed by 2-aminoadipate transaminase: OVN18_04690.
* Malonyl-[acp] methyl ester <=> 3-Ketoglutaryl-[acp] methyl ester. Malonyl-[acp] methyl ester + Malonyl-[acyl-carrier protein] <=> 3-Ketoglutaryl-[acp] methyl ester + CO2 + Acyl-carrier protein (R10115, EC 2.3.1.179). Catalysed by 3-oxoacyl-[acyl-carrier-protein] synthase II: OVN18_11195.
* 3-Ketoglutaryl-[acp] methyl ester <=> 3-Hydroxyglutaryl-[acp] methyl ester. 3-Ketoglutaryl-[acp] methyl ester + NADPH + H+ <=> 3-Hydroxyglutaryl-[acp] methyl ester + NADP+ (R10116, EC 1.1.1.100). Catalysed by 3-oxoacyl-[acyl-carrier protein] reductase: OVN18_05035, OVN18_08485, fabG.
* Glutaryl-[acp] methyl ester <=> 3-Ketopimeloyl-[acp] methyl ester. Glutaryl-[acp] methyl ester + Malonyl-[acyl-carrier protein] <=> 3-Ketopimeloyl-[acp] methyl ester + CO2 + Acyl-carrier protein (R10119, EC 2.3.1.179). Catalysed by 3-oxoacyl-[acyl-carrier-protein] synthase II: OVN18_11195.
* 3-Ketopimeloyl-[acp] methyl ester <=> 3-Hydroxypimeloyl-[acp] methyl ester. 3-Ketopimeloyl-[acp] methyl ester + NADPH + H+ <=> 3-Hydroxypimeloyl-[acp] methyl ester + NADP+ (R10120, EC 1.1.1.100). Catalysed by 3-oxoacyl-[acyl-carrier protein] reductase: OVN18_05035, OVN18_08485, fabG.
* Thiamin monophosphate <=> Thiamin diphosphate. ATP + Thiamin monophosphate <=> ADP + Thiamin diphosphate (R00617, EC 2.7.4.16). Catalysed by thiamine-monophosphate kinase: thiL (OVN18_01300).
* 2-Methoxy-6-all-trans-polyprenyl-1,4-benzoquinol <=> 5-Methoxy-2-methyl-3-(all-trans-polyprenyl)benzene-1,4-diol. S-Adenosyl-L-methionine + 2-Methoxy-6-all-trans-polyprenyl-1,4-benzoquinol <=> S-Adenosyl-L-homocysteine + 5-Methoxy-2-methyl-3-(all-trans-polyprenyl)benzene-1,4-diol (R09737, EC 2.1.1.201). Catalysed by demethylmenaquinone methyltransferase / 2-methoxy-6-polyprenyl-1,4-benzoquinol methylase: OVN18_03355.
* UDP-glucose <=> UDP-glucuronate. UDP-glucose + H2O + 2 NAD+ <=> UDP-glucuronate + 2 NADH + 2 H+ (R00286, EC 1.1.1.22). Catalysed by UDPglucose 6-dehydrogenase: OVN18_02385.
* D-Xylulose <=> D-Xylulose 5-phosphate. ATP + D-Xylulose <=> ADP + D-Xylulose 5-phosphate (R01639, EC 2.7.1.17). Catalysed by xylulokinase: xylB (OVN18_05635).
* trans-Cinnamate <=> cis-3-(3-Carboxyethenyl)-3,5-cyclohexadiene-1,2-diol. trans-Cinnamate + Oxygen + NADH + H+ <=> cis-3-(3-Carboxyethenyl)-3,5-cyclohexadiene-1,2-diol + NAD+ (R06783, EC 1.14.12.19). Catalysed by 3-phenylpropionate/trans-cinnamate dioxygenase ferredoxin component: OVN18_12040.
* 5-Carboxy-2-pentenoyl-CoA <=> (3S)-3-Hydroxyadipyl-CoA. 5-Carboxy-2-pentenoyl-CoA + H2O <=> (3S)-3-Hydroxyadipyl-CoA (R06942, EC 4.2.1.17). Catalysed by enoyl-CoA hydratase: OVN18_06085.
* 3-Oxoadipyl-CoA <=> Succinyl-CoA. Succinyl-CoA + Acetyl-CoA <=> CoA + 3-Oxoadipyl-CoA (R00829, EC 2.3.1.16). Catalysed by acetyl-CoA acyltransferase: OVN18_11485.
* 3-Hydroxy-L-kynurenine <=> 3-Hydroxyanthranilate. 3-Hydroxy-L-kynurenine + H2O <=> 3-Hydroxyanthranilate + L-Alanine (R02668, EC 3.7.1.3). Catalysed by kynureninase: OVN18_05385.
* L-Leucine <=> 4-Methyl-2-oxopentanoate. L-Leucine + 2-Oxoglutarate <=> 4-Methyl-2-oxopentanoate + L-Glutamate (R01090, EC 2.6.1.42). Catalysed by branched-chain amino acid aminotransferase: OVN18_01840.
* 4-Methyl-2-oxopentanoate + Thiamin diphosphate <=> 3-Methyl-1-hydroxybutyl-ThPP + CO2 (R07601, EC 1.2.4.4). Catalysed by 2-oxoisovalerate dehydrogenase E1 component subunit alpha: OVN18_04595, pdhA (OVN18_09880); 2-oxoisovalerate dehydrogenase E1 component subunit beta: OVN18_04590, OVN18_09885.
* 3-Methyl-1-hydroxybutyl-ThPP + Enzyme N6-(lipoyl)lysine <=> [Dihydrolipoyllysine-residue (2-methylpropanoyl)transferase] S-(3-methylbutanoyl)dihydrolipoyllysine + Thiamin diphosphate (R07602, EC 1.2.4.4). Catalysed by 2-oxoisovalerate dehydrogenase E1 component subunit alpha: OVN18_04595, pdhA; 2-oxoisovalerate dehydrogenase E1 component subunit beta: OVN18_04590, OVN18_09885.
* [Dihydrolipoyllysine-residue (2-methylpropanoyl)transferase] S-(3-methylbutanoyl)dihydrolipoyllysine <=> 3-Methylbutanoyl-CoA + Enzyme N6-(dihydrolipoyl)lysine. 3-Methylbutanoyl-CoA + Enzyme N6-(dihydrolipoyl)lysine <=> CoA + [Dihydrolipoyllysine-residue (2-methylpropanoyl)transferase] S-(3-methylbutanoyl)dihydrolipoyllysine (R04097, EC 2.3.1.168). Catalysed by 2-oxoisovalerate dehydrogenase E2 component (dihydrolipoyl transacylase): OVN18_04585, OVN18_09890.
* 3-Methylcrotonyl-CoA <=> 3-Methylglutaconyl-CoA. ATP + 3-Methylcrotonyl-CoA + HCO3- <=> ADP + Orthophosphate + 3-Methylglutaconyl-CoA (R04138, EC 6.4.1.4). Catalysed by 3-methylcrotonyl-CoA carboxylase beta subunit: OVN18_09900.
* L-Galactose <=> L-Galactono-1,4-lactone. L-Galactose + NAD+ <=> L-Galactono-1,4-lactone + NADH + H+ (R07675, EC 1.1.1.122). Catalysed by D-threo-aldose 1-dehydrogenase: OVN18_05540.
* Oxaloacetate <=> L-Aspartate. L-Aspartate + 2-Oxoglutarate <=> Oxaloacetate + L-Glutamate (R00355, EC 2.6.1.1). Catalysed by aspartate aminotransferase: OVN18_03235.
* (6Z,9Z,12Z,15Z,18Z,21Z)-Tetracosahexaenoyl-CoA => (2E,6Z,9Z,12Z,15Z,18Z,21Z)-Tetracosaheptaenoyl-CoA. (6Z,9Z,12Z,15Z,18Z,21Z)-Tetracosahexaenoyl-CoA + Oxygen <=> (2E,6Z,9Z,12Z,15Z,18Z,21Z)-Tetracosaheptaenoyl-CoA + Hydrogen peroxide (R07934, EC 1.3.3.6). Catalysed by acyl-CoA oxidase: OVN18_03830.
* (6Z,9Z,12Z,15Z,18Z)-Tetracosapentaenoyl-CoA => (2E,6Z,9Z,12Z,15Z,18Z)-Tetracosahexaenoyl-CoA. (6Z,9Z,12Z,15Z,18Z)-Tetracosapentaenoyl-CoA + Oxygen <=> (2E,6Z,9Z,12Z,15Z,18Z)-Tetracosahexaenoyl-CoA + Hydrogen peroxide (R07950, EC 1.3.3.6). Catalysed by acyl-CoA oxidase: OVN18_03830.
* Anthraniloyl-CoA <=> 2-Methylquinolin-4-ol. Anthraniloyl-CoA + 2 Malonyl-CoA <=> 2-Methylquinolin-4-ol + 3 CO2 + 3 CoA (R12049, EC 2.3.1.-). Catalysed by acyl carrier protein: OVN18_11200.
* Indoleglycerol phosphate <=> Indole. Indoleglycerol phosphate <=> Indole + D-Glyceraldehyde 3-phosphate (R02340, EC 4.2.1.20). Catalysed by tryptophan synthase alpha chain: trpA; tryptophan synthase beta chain: trpB.
* Acetate <=> Acetyl-CoA. ATP + Acetate + CoA <=> AMP + Diphosphate + Acetyl-CoA (R00235, EC 6.2.1.1). Catalysed by acetyl-CoA synthetase: OVN18_06115, acs (OVN18_07105).
* 2-Aminomuconate semialdehyde <=> 2-Aminomuconate. 2-Aminomuconate semialdehyde + NAD+ + H2O <=> 2-Aminomuconate + H+ + NADH (R03889, EC 1.2.1.32). Catalysed by aminomuconate-semialdehyde/2-hydroxymuconate-6-semialdehyde dehydrogenase: OVN18_08705.
* 2-Oxo-3-hydroxy-4-phosphobutanoate <=> O-Phospho-4-hydroxy-L-threonine. O-Phospho-4-hydroxy-L-threonine + 2-Oxoglutarate <=> 2-Oxo-3-hydroxy-4-phosphobutanoate + L-Glutamate (R05085, EC 2.6.1.52). Catalysed by phosphoserine aminotransferase: serC.
* Pyridoxine phosphate <=> Pyridoxal phosphate. Pyridoxine phosphate + Oxygen <=> Hydrogen peroxide + Pyridoxal phosphate (R00278, EC 1.4.3.5). Catalysed by pyridoxamine 5'-phosphate oxidase: pdxH (OVN18_00820), OVN18_10075.
* Thiamin monophosphate <=> Thiamine. Thiamin monophosphate + H2O <=> Thiamine + Orthophosphate (R02135, EC 3.1.3.100). Catalysed by ribosome biogenesis GTPase / thiamine phosphate phosphatase: rsgA (OVN18_08085), rsgA (OVN18_09730).
* 2-trans,6-trans-Farnesal <=> Farnesoic acid. 2-trans,6-trans-Farnesal + NAD+ + H2O <=> Farnesoic acid + NADH + H+ (R08146, EC 1.2.1.3). Catalysed by aldehyde dehydrogenase (NAD+): OVN18_10910.
* L-Threonine <=> 2-Oxobutanoate. L-Threonine <=> 2-Oxobutanoate + Ammonia (R00996, EC 4.3.1.19). Catalysed by threonine dehydratase: ilvA (OVN18_08280).
* N-Acetyl-D-mannosamine 6-phosphate <=> N-Acetylneuraminate 9-phosphate. N-Acetylneuraminate 9-phosphate + Orthophosphate <=> N-Acetyl-D-mannosamine 6-phosphate + Phosphoenolpyruvate + H2O (R04435, EC 2.5.1.56). Catalysed by N-acetylneuraminate synthase: OVN18_02425.
* Very-long-chain acyl-CoA <=> Very-long-chain alpha-carboxyacyl-CoA. ATP + Very-long-chain acyl-CoA + HCO3- <=> ADP + Orthophosphate + Very-long-chain alpha-carboxyacyl-CoA (R13256, EC 6.4.1.-). Catalysed by acetyl-CoA/propionyl-CoA/long-chain acyl-CoA carboxylase, biotin carboxylase, biotin carboxyl carrier protein: OVN18_02475, OVN18_09905; propionyl-CoA/long-chain acyl-CoA carboxylase carboxyl transferase subunit: OVN18_02440.
* L-Arginine <=> L-Ornithine + Urea. L-Arginine + H2O <=> L-Ornithine + Urea (R00551, EC 3.5.3.1). Catalysed by arginase: OVN18_10180.
* Propanoyl-CoA <=> Propenoyl-CoA. Propanoyl-CoA + Oxygen <=> Propenoyl-CoA + Hydrogen peroxide (R12356, EC 1.3.3.6). Catalysed by acyl-CoA oxidase: OVN18_03830.
* 3-Oxopropanoate <=> Acetyl-CoA. 3-Oxopropanoate + CoA + NAD+ <=> Acetyl-CoA + CO2 + NADH + H+ (R00705, EC 1.2.1.18, 1.2.1.27). Catalysed by malonate-semialdehyde dehydrogenase (acetylating) / methylmalonate-semialdehyde dehydrogenase: OVN18_08435.
* 3-Oxopropanoate <=> Acetyl-CoA. 3-Oxopropanoate + CoA + NADP+ <=> Acetyl-CoA + CO2 + NADPH + H+ (R00706, EC 1.2.1.18). Catalysed by malonate-semialdehyde dehydrogenase (acetylating) / methylmalonate-semialdehyde dehydrogenase: OVN18_08435.
* 3,4-Dihydroxyphenylacetate <=> 2-Hydroxy-5-carboxymethylmuconate semialdehyde. 3,4-Dihydroxyphenylacetate + Oxygen <=> 2-Hydroxy-5-carboxymethylmuconate semialdehyde (R03303, EC 1.13.11.15). Catalysed by 3,4-dihydroxyphenylacetate 2,3-dioxygenase: OVN18_08700.
* Ascorbate <=> L-Ascorbate 6-phosphate. Protein N(pi)-phospho-L-histidine + Ascorbate <=> Protein histidine + L-Ascorbate 6-phosphate (R07671, EC 2.7.1.194). Catalysed by ascorbate PTS system EIIA or EIIAB component: OVN18_02510; ascorbate PTS system EIIB component: OVN18_02505.
* L-Ribulose 5-phosphate <=> D-Xylulose 5-phosphate (R05850, EC 5.1.3.4). Catalysed by L-ribulose-5-phosphate 4-epimerase: OVN18_03115.
* L-Serine <=> Pyruvate. L-Serine <=> Pyruvate + Ammonia (R00220, EC 4.3.1.17, 4.3.1.19). Catalysed by L-serine dehydratase: OVN18_08095; threonine dehydratase: ilvA.
* 3-Aminopropanal <=> beta-Alanine. 3-Aminopropanal + NAD+ + H2O <=> beta-Alanine + NADH + H+ (R00904, EC 1.2.1.3). Catalysed by aldehyde dehydrogenase (NAD+): OVN18_10910.
* L-Glutamate + L-Cysteine <=> gamma-L-Glutamyl-L-cysteine. ATP + L-Glutamate + L-Cysteine <=> ADP + Orthophosphate + gamma-L-Glutamyl-L-cysteine (R00894, EC 6.3.2.2). Catalysed by glutamate---cysteine ligase / carboxylate-amine ligase: OVN18_06015.
* 1D-myo-Inositol 3-phosphate <=> myo-Inositol. 1D-myo-Inositol 3-phosphate + H2O <=> myo-Inositol + Orthophosphate (R01187, EC 3.1.3.25). Catalysed by myo-inositol-1(or 4)-monophosphatase: OVN18_03310.
* N4-Acetylaminobutanal <=> 4-Acetamidobutanoate. N4-Acetylaminobutanal + NAD+ + H2O <=> 4-Acetamidobutanoate + NADH + H+ (R05050, EC 1.2.1.3). Catalysed by aldehyde dehydrogenase (NAD+): OVN18_10910.
* gamma-Glutamyl-gamma-aminobutyraldehyde <=> 4-(L-gamma-Glutamylamino)butanoate. gamma-Glutamyl-gamma-aminobutyraldehyde + NAD+ + H2O <=> 4-(L-gamma-Glutamylamino)butanoate + NADH + H+ (R07417, EC 1.2.1.99). Catalysed by 4-(gamma-glutamylamino)butanal dehydrogenase: OVN18_04990.
* gamma-Glutamyl-gamma-aminobutyraldehyde <=> 4-(L-gamma-Glutamylamino)butanoate. gamma-Glutamyl-gamma-aminobutyraldehyde + NADP+ + H2O <=> 4-(L-gamma-Glutamylamino)butanoate + NADPH + H+ (R07418, EC 1.2.1.99). Catalysed by 4-(gamma-glutamylamino)butanal dehydrogenase: OVN18_04990.
* 1-Acyl-sn-glycerol 3-phosphate <=> Phosphatidate. Phosphatidate + CoA <=> 1-Acyl-sn-glycerol 3-phosphate + Acyl-CoA (R02241, EC 2.3.1.51). Catalysed by 1-acyl-sn-glycerol-3-phosphate acyltransferase: OVN18_03840, OVN18_12700.
* 2,5-Dioxopentanoate <=> 2-Oxoglutarate. 2,5-Dioxopentanoate + NADP+ + H2O <=> 2-Oxoglutarate + NADPH + H+ (R00264, EC 1.2.1.3). Catalysed by aldehyde dehydrogenase (NAD+): OVN18_10910.
* delta-Carotene <=> alpha-Carotene (R06962, EC 5.5.1.19). Catalysed by lycopene beta-cyclase: OVN18_04920.
* Phosphatidate <=> CDP-diacylglycerol. CTP + Phosphatidate <=> Diphosphate + CDP-diacylglycerol (R01799, EC 2.7.7.41). Catalysed by phosphatidate cytidylyltransferase: OVN18_09035.
* L-Arogenate <=> L-Phenylalanine. L-Arogenate <=> L-Phenylalanine + H2O + CO2 (R00691, EC 4.2.1.51). Catalysed by prephenate dehydratase: pheA.
* N-Acetyl-D-mannosamine <=> N-Acetylneuraminate. N-Acetylneuraminate + Orthophosphate <=> N-Acetyl-D-mannosamine + Phosphoenolpyruvate + H2O (R01804, EC 2.5.1.56). Catalysed by N-acetylneuraminate synthase: OVN18_02425.
* Betaine aldehyde <=> Betaine. Betaine aldehyde + NAD+ + H2O <=> Betaine + NADH + 2 H+ (R02565, EC 1.2.1.8). Catalysed by betaine-aldehyde dehydrogenase: OVN18_10400.
* Betaine aldehyde <=> Betaine. Betaine aldehyde + NADP+ + H2O <=> Betaine + NADPH + 2 H+ (R02566, EC 1.2.1.8). Catalysed by betaine-aldehyde dehydrogenase: OVN18_10400.
* UDP-alpha-D-galactose <=> UDP-alpha-D-galactofuranose (R00505, EC 5.4.99.9). Catalysed by UDP-galactopyranose mutase: glf (OVN18_02285).
* Hexadecanoic acid <=> Palmitoyl-CoA. ATP + Hexadecanoic acid + CoA <=> AMP + Palmitoyl-CoA + Diphosphate (R01280, EC 6.2.1.3). Catalysed by long-chain-fatty-acid---CoA ligase: OVN18_04300, OVN18_12710.
* D-Ribose 5-phosphate <=> 5-Phospho-alpha-D-ribose 1-diphosphate. ATP + D-Ribose 5-phosphate <=> AMP + 5-Phospho-alpha-D-ribose 1-diphosphate (R01049, EC 2.7.6.1). Catalysed by ribose-phosphate pyrophosphokinase: OVN18_08110.
* D-Ribose 5-phosphate + D-Glyceraldehyde 3-phosphate + L-Glutamine <=> Pyridoxal phosphate. D-Ribose 5-phosphate + D-Glyceraldehyde 3-phosphate + L-Glutamine <=> Pyridoxal phosphate + L-Glutamate + 3 H2O + Orthophosphate (R10089, EC 4.3.3.6). Catalysed by pyridoxal 5'-phosphate synthase pdxS subunit: pdxS (OVN18_11580); pyridoxal 5'-phosphate synthase pdxT subunit: pdxT (OVN18_11585).
* 2-Oxoadipate <=> Glutaryl-CoA. 2-Oxoadipate + CoA + NAD+ <=> Glutaryl-CoA + CO2 + NADH + H+ (R01933, EC 1.2.1.-). Catalysed by dihydrolipoyl dehydrogenase: lpdA.
* Malonyl-[acyl-carrier protein] + Hexadecanoyl-[acp] <=> 3-Oxostearoyl-[acp]. Hexadecanoyl-[acp] + Malonyl-[acyl-carrier protein] <=> 3-Oxostearoyl-[acp] + Acyl-carrier protein + CO2 (R07762, EC 2.3.1.179). Catalysed by 3-oxoacyl-[acyl-carrier-protein] synthase II: OVN18_11195.
* 3-Oxostearoyl-[acp] <=> (3R)-3-Hydroxyoctadecanoyl-[acyl-carrier protein]. 3-Oxostearoyl-[acp] + NADPH + H+ <=> (3R)-3-Hydroxyoctadecanoyl-[acyl-carrier protein] + NADP+ (R07763, EC 1.1.1.100). Catalysed by 3-oxoacyl-[acyl-carrier protein] reductase: OVN18_05035, OVN18_08485, fabG.
* Octanoic acid <=> [Lipoyl-carrier protein E2]-N6-octanoyl-L-lysine. ATP + Octanoic acid + Lipoyl-carrier protein E2 <=> [Lipoyl-carrier protein E2]-N6-octanoyl-L-lysine + AMP + Diphosphate (R12429, EC 6.3.1.20). Catalysed by lipoate---protein ligase: OVN18_05770.
* CoA <=> Acyl-carrier protein. CoA + Apo-[acyl-carrier protein] <=> Adenosine 3',5'-bisphosphate + Acyl-carrier protein (R01625, EC 2.7.8.7, 2.7.8.-). Catalysed by holo-[acyl-carrier protein] synthase: OVN18_06750; 4'-phosphopantetheinyl transferase: OVN18_07470.
* Acetoacetyl-CoA <=> Acetoacetate. Succinyl-CoA + Acetoacetate <=> Succinate + Acetoacetyl-CoA (R00410, EC 2.8.3.5). Catalysed by 3-oxoacid CoA-transferase subunit A: OVN18_10540; 3-oxoacid CoA-transferase subunit B: OVN18_10545.
* 3-Oxopropanoate <=> beta-Alanine. beta-Alanine + 2-Oxoglutarate <=> 3-Oxopropanoate + L-Glutamate (R00908, EC 2.6.1.19, 2.6.1.55). Catalysed by 4-aminobutyrate aminotransferase / (S)-3-amino-2-methylpropionate transaminase / 5-aminovalerate transaminase: gabT; taurine---2-oxoglutarate transaminase: OVN18_01160.
* Propanoyl-CoA <=> Propanoyl phosphate. Propanoyl-CoA + Orthophosphate <=> Propanoyl phosphate + CoA (R00921, EC 2.3.1.8). Catalysed by phosphate acetyltransferase: pta.
* Propanoyl-CoA <=> 2-Methylacetoacetyl-CoA. Propanoyl-CoA + Acetyl-CoA <=> CoA + 2-Methylacetoacetyl-CoA (R00927, EC 2.3.1.16). Catalysed by acetyl-CoA acyltransferase: OVN18_11485.
* Propanoyl-CoA <=> Enzyme N6-(S-propyldihydrolipoyl)lysine. Propanoyl-CoA + Enzyme N6-(dihydrolipoyl)lysine <=> CoA + Enzyme N6-(S-propyldihydrolipoyl)lysine (R10998, EC 2.3.1.168). Catalysed by 2-oxoisovalerate dehydrogenase E2 component (dihydrolipoyl transacylase): OVN18_04585, OVN18_09890.
* 2-Chloro-3-oxoadipate <=> 2,5-Dichloro-4-oxohex-2-enedioate. 2,5-Dichloro-4-oxohex-2-enedioate + 2 NADH + 2 H+ <=> 2-Chloro-3-oxoadipate + Hydrochloric acid + 2 NAD+ (R06848, EC 1.3.1.32). Catalysed by maleylacetate reductase: OVN18_09685.
* 2,5-Dichloro-4-oxohex-2-enedioate <=> 2,5-Dichloro-carboxymethylenebut-2-en-4-olide. 2,5-Dichloro-carboxymethylenebut-2-en-4-olide + H2O <=> 2,5-Dichloro-4-oxohex-2-enedioate (R06835, EC 3.1.1.45). Catalysed by carboxymethylenebutenolidase: OVN18_03820.
* Fumarate <=> L-Aspartate. L-Aspartate <=> Fumarate + Ammonia (R00490, EC 4.3.1.1). Catalysed by aspartate ammonia-lyase: OVN18_00685.
* L-Glutamate <=> L-Glutamine. L-Glutamine + H2O <=> L-Glutamate + Ammonia (R00256, EC 3.5.1.2, 6.3.5.5). Catalysed by carbamoyl-phosphate synthase large subunit: carB; carbamoyl-phosphate synthase small subunit: carA; phosphoribosylformylglycinamidine synthase subunit PurQ / glutaminase: purQ.
* L-Glutamate <=> D-Glutamate (R00260, EC 5.1.1.3). Catalysed by glutamate racemase: murI (OVN18_01105).
* 2-Oxoglutarate <=> L-Glutamate. 2 L-Glutamate + NADP+ <=> L-Glutamine + 2-Oxoglutarate + NADPH + H+ (R00114, EC 1.4.1.13). Catalysed by glutamate synthase (NADPH) large chain: gltB; glutamate synthase (NADPH) small chain: OVN18_11875.
* L-Glutamate <=> (S)-1-Pyrroline-5-carboxylate. (S)-1-Pyrroline-5-carboxylate + NAD+ + 2 H2O <=> L-Glutamate + NADH + H+ (R00707, EC 1.2.1.88). Catalysed by RHH-type transcriptional regulator, proline utilization regulon repressor / proline dehydrogenase / delta 1-pyrroline-5-carboxylate dehydrogenase: OVN18_05295.
* (4R)-4-Hydroxy-2-oxoglutarate <=> L-erythro-4-Hydroxyglutamate. L-erythro-4-Hydroxyglutamate + 2-Oxoglutarate <=> (4R)-4-Hydroxy-2-oxoglutarate + L-Glutamate (R05052, EC 2.6.1.1). Catalysed by aspartate aminotransferase: OVN18_03235.
* L-erythro-4-Hydroxyglutamate <=> L-1-Pyrroline-3-hydroxy-5-carboxylate. L-1-Pyrroline-3-hydroxy-5-carboxylate + NAD+ + 2 H2O <=> L-erythro-4-Hydroxyglutamate + NADH + H+ (R04444, EC 1.2.1.88). Catalysed by RHH-type transcriptional regulator, proline utilization regulon repressor / proline dehydrogenase / delta 1-pyrroline-5-carboxylate dehydrogenase: OVN18_05295.
* L-erythro-4-Hydroxyglutamate <=> L-1-Pyrroline-3-hydroxy-5-carboxylate. L-1-Pyrroline-3-hydroxy-5-carboxylate + NADP+ + 2 H2O <=> L-erythro-4-Hydroxyglutamate + NADPH + H+ (R04445, EC 1.2.1.88). Catalysed by RHH-type transcriptional regulator, proline utilization regulon repressor / proline dehydrogenase / delta 1-pyrroline-5-carboxylate dehydrogenase: OVN18_05295.
* L-erythro-4-Hydroxyglutamate <=> L-4-Hydroxyglutamate semialdehyde. L-erythro-4-Hydroxyglutamate + NADH + H+ <=> L-4-Hydroxyglutamate semialdehyde + NAD+ + H2O (R05051, EC 1.2.1.88). Catalysed by RHH-type transcriptional regulator, proline utilization regulon repressor / proline dehydrogenase / delta 1-pyrroline-5-carboxylate dehydrogenase: OVN18_05295.
* Glyoxylate <=> Glycolate. Glycolate + Acceptor <=> Glyoxylate + Reduced acceptor (R00476, EC 1.1.99.14). Catalysed by glycolate dehydrogenase FAD-linked subunit: OVN18_12805.
* Glycine <=> L-Threonine. L-Threonine <=> Glycine + Acetaldehyde (R00751, EC 4.1.2.48). Catalysed by threonine aldolase: OVN18_04290.
* Pyruvate <=> (S)-Lactate. (S)-Lactate + 2 Ferricytochrome c <=> Pyruvate + 2 Ferrocytochrome c + 2 H+ (R00196, EC 1.1.2.3). Catalysed by L-lactate dehydrogenase (cytochrome): OVN18_05475.
* Acetate <=> Acetyl adenylate. ATP + Acetate <=> Diphosphate + Acetyl adenylate (R00316, EC 6.2.1.1). Catalysed by acetyl-CoA synthetase: OVN18_06115, acs.
* Acetyl adenylate <=> Acetyl-CoA. Acetyl adenylate + CoA <=> AMP + Acetyl-CoA (R00236, EC 6.2.1.1). Catalysed by acetyl-CoA synthetase: OVN18_06115, acs.
* Acetaldehyde <=> Acetate. Acetaldehyde + NAD+ + H2O <=> Acetate + NADH + H+ (R00710, EC 1.2.1.3). Catalysed by aldehyde dehydrogenase (NAD+): OVN18_10910.
* Acetaldehyde <=> Acetate. Acetaldehyde + NADP+ + H2O <=> Acetate + NADPH + H+ (R00711, EC 1.2.1.-). Catalysed by aldehyde dehydrogenase: OVN18_11170.
* Pyruvate <=> Acetyl-CoA. Pyruvate + CoA + NAD+ <=> Acetyl-CoA + CO2 + NADH + H+ (R00209, EC 1.2.1.104). Catalysed by pyruvate dehydrogenase E1 component: aceE (OVN18_11220); dihydrolipoyl dehydrogenase: lpdA; pyruvate dehydrogenase E2 component (dihydrolipoyllysine-residue acetyltransferase): sucB (OVN18_11355).
* Pyruvate <=> (S)-Lactate. (S)-Lactate + NAD+ <=> Pyruvate + NADH + H+ (R00703, EC 1.1.1.27). Catalysed by L-lactate dehydrogenase: OVN18_12785.
* L-Cysteate <=> 3-Sulfopyruvate. L-Cysteate + 2-Oxoglutarate <=> 3-Sulfopyruvate + L-Glutamate (R02433, EC 2.6.1.1). Catalysed by aspartate aminotransferase: OVN18_03235.
* D-Alanine <=> D-Alanyl-D-alanine. ATP + 2 D-Alanine <=> ADP + Orthophosphate + D-Alanyl-D-alanine (R01150, EC 6.3.2.4). Catalysed by D-alanine-D-alanine ligase: OVN18_01320, OVN18_04695.
* Pyruvate <=> Mercaptopyruvate. Mercaptopyruvate + Thioredoxin <=> Hydrogen sulfide + Pyruvate + Thioredoxin disulfide (R03105, EC 2.8.1.2). Catalysed by thiosulfate/3-mercaptopyruvate sulfurtransferase: OVN18_05765, OVN18_11515.
* 3-Sulfinylpyruvate <=> 3-Sulfino-L-alanine. 3-Sulfino-L-alanine + 2-Oxoglutarate <=> 3-Sulfinylpyruvate + L-Glutamate (R02619, EC 2.6.1.1). Catalysed by aspartate aminotransferase: OVN18_03235.
* L-Cysteine + [Enzyme]-cysteine <=> [Enzyme]-S-sulfanylcysteine. [Enzyme]-cysteine + L-Cysteine <=> [Enzyme]-S-sulfanylcysteine + L-Alanine (R07460, EC 2.8.1.7). Catalysed by cysteine desulfurase: OVN18_09115, OVN18_11050.
* Taurine <=> Sulfoacetaldehyde. Taurine + 2-Oxoglutarate <=> Sulfoacetaldehyde + L-Glutamate (R01684, EC 2.6.1.55). Catalysed by taurine---2-oxoglutarate transaminase: OVN18_01160.
* Mercaptopyruvate <=> L-Cysteine. L-Cysteine + 2-Oxoglutarate <=> Mercaptopyruvate + Glutamate (R00896, EC 2.6.1.1). Catalysed by aspartate aminotransferase: OVN18_03235.
* Phosphoenolpyruvate <=> Pyruvate. Nucleoside triphosphate + Pyruvate <=> NDP + Phosphoenolpyruvate (R02320, EC 2.7.1.40). Catalysed by pyruvate kinase: pyk.
* Phosphoenolpyruvate <=> Enolpyruvoyl-2-diphospho-5'-guanosine. Phosphoenolpyruvate + GTP <=> Enolpyruvoyl-2-diphospho-5'-guanosine + Diphosphate (R12646, EC 2.7.7.105). Catalysed by 2-phospho-L-lactate/phosphoenolpyruvate guanylyltransferase: cofC.
* Enolpyruvoyl-2-diphospho-5'-guanosine <=> Dehydro coenzyme F420-0. Enolpyruvoyl-2-diphospho-5'-guanosine + 7,8-Didemethyl-8-hydroxy-5-deazariboflavin <=> GMP + Dehydro coenzyme F420-0 (R12648, EC 2.7.8.28). Catalysed by LPPG:FO 2-phospho-L-lactate transferase: cofD.
* Dehydro coenzyme F420-0 <=> Coenzyme F420-0. Coenzyme F420-0 + FMN <=> Dehydro coenzyme F420-0 + Reduced FMN (R12720, EC 1.3.8.17). Catalysed by dehydro coenzyme F420 reductase / coenzyme F420-0:L-glutamate ligase / coenzyme F420-1:gamma-L-glutamate ligase: cofE.
* 2-Oxoglutarate <=> Succinyl-CoA. 2-Oxoglutarate + CoA + NAD+ <=> Succinyl-CoA + CO2 + NADH + H+ (R08549, EC 1.2.1.105). Catalysed by dihydrolipoyl dehydrogenase: lpdA; multifunctional 2-oxoglutarate metabolism enzyme: OVN18_09750.
* D-Glutamate <=> D-Glutamine. D-Glutamine + H2O <=> D-Glutamate + Ammonia (R01579, EC 3.5.1.2). Catalysed by phosphoribosylformylglycinamidine synthase subunit PurQ / glutaminase: purQ.
* 2-Hydroxy-6-oxoocta-2,4,7-trienoate <=> 3-Vinylcatechol. 3-Vinylcatechol + Oxygen <=> 2-Hydroxy-6-oxoocta-2,4,7-trienoate (R05404, EC 1.13.11.2). Catalysed by catechol 2,3-dioxygenase: OVN18_04045.
* 2-Methylpropanoyl-CoA <=> 2-Methylprop-2-enoyl-CoA. 2-Methylpropanoyl-CoA + Acceptor <=> 2-Methylprop-2-enoyl-CoA + Reduced acceptor (R02661, EC 1.3.8.5). Catalysed by short-chain 2-methylacyl-CoA dehydrogenase: OVN18_09910.
* 2-Methylprop-2-enoyl-CoA <=> (S)-3-Hydroxyisobutyryl-CoA. 2-Methylprop-2-enoyl-CoA + H2O <=> (S)-3-Hydroxyisobutyryl-CoA (R04224, EC 4.2.1.17). Catalysed by enoyl-CoA hydratase: OVN18_06085.
* (S)-3-Hydroxyisobutyrate <=> (S)-Methylmalonate semialdehyde. (S)-3-Hydroxyisobutyrate + NAD+ <=> (S)-Methylmalonate semialdehyde + NADH + H+ (R05066, EC 1.1.1.31). Catalysed by 3-hydroxyisobutyrate dehydrogenase: OVN18_04995, mmsB (OVN18_06080), OVN18_08395.
* (S)-Methylmalonate semialdehyde <=> Propanoyl-CoA. (S)-Methylmalonate semialdehyde + CoA + NAD+ <=> Propanoyl-CoA + CO2 + NADH + H+ (R00935, EC 1.2.1.27). Catalysed by malonate-semialdehyde dehydrogenase (acetylating) / methylmalonate-semialdehyde dehydrogenase: OVN18_08435.
* (S)-Methylmalonate semialdehyde <=> Methylmalonate. (S)-Methylmalonate semialdehyde + NAD+ + H2O <=> Methylmalonate + NADH + H+ (R03869, EC 1.2.1.3). Catalysed by aldehyde dehydrogenase (NAD+): OVN18_10910.
* (S)-Methylmalonate semialdehyde <=> L-3-Aminoisobutanoate. L-3-Aminoisobutanoate + 2-Oxoglutarate <=> (S)-Methylmalonate semialdehyde + L-Glutamate (R04188, EC 2.6.1.22). Catalysed by 4-aminobutyrate aminotransferase / (S)-3-amino-2-methylpropionate transaminase / 5-aminovalerate transaminase: gabT.
* 2-Methylpropanoyl-CoA <=> [Dihydrolipoyllysine-residue (2-methylpropanoyl)transferase] S-(2-methylpropanoyl)dihydrolipoyllysine. 2-Methylpropanoyl-CoA + Enzyme N6-(dihydrolipoyl)lysine <=> CoA + [Dihydrolipoyllysine-residue (2-methylpropanoyl)transferase] S-(2-methylpropanoyl)dihydrolipoyllysine (R02662, EC 2.3.1.168). Catalysed by 2-oxoisovalerate dehydrogenase E2 component (dihydrolipoyl transacylase): OVN18_04585, OVN18_09890.
* 2-Phenylacetamide <=> Phenylacetic acid. 2-Phenylacetamide + H2O <=> Phenylacetic acid + Ammonia (R02540, EC 3.5.1.4). Catalysed by amidase: OVN18_04885, OVN18_07550, OVN18_08910, OVN18_10155.

This pathway is Metabolic pathways - Microcella daejeonensis.
KEGG pathway mdb01100
